Peptidoglycan biosynthesis in Actinobacillus suis H91-0380
Subsystem of Path2Models BMID000000142809, a genome-scale metabolic model of Actinobacillus suis H91-0380. It holds 13 reactions and 9 genes.
The model assigns no subsystems; reactions are grouped by the KEGG pathway of their KEGG reaction, so a group may be only a fragment of its pathway. Arrows are two-way because the pipeline did not curate directions.

1. UDP-N-acetylmuramoyl-L-alanyl-D-glutamyl-meso-2,6-diaminoheptanedioate:D-alanyl-D-alanine ligase(ADP-forming), EC 6.3.2.10, 6.3.2.15
   H(+) + UDP-N-acetylmuramoyl-L-alanyl-D-glutamyl-6-carboxy-L-lysyl-D-alanyl-D-alanine + ADP + phosphate <-> UDP-N-acetylmuramoyl-L-alanyl-D-gamma-glutamyl-meso-2,6-diaminoheptanedioate(4-) + ATP + D-alanyl-D-alanine  (intracellular)
   Genes: ASU2_07120
   KEGG R04617

2. D-alanine:D-alanine ligase (ADP-forming), EC 6.3.2.4
   H(+) + D-alanyl-D-alanine + ADP + phosphate <-> 2 D-alanine zwitterion + ATP  (intracellular)
   Genes: ASU2_07090
   KEGG R01150

3. UDP-N-acetylmuramoyl-L-alanyl-D-glutamyl-L-lysine:alanyl-D-alanine ligase (ADP-forming), EC 6.3.2.10
   H(+) + ADP + UDP-N-acetyl-alpha-D-muramoyl-L-alanyl-gamma-D-glutamyl-L-lysyl-D-alanyl-D-alanine + phosphate <-> ATP + D-alanyl-D-alanine + UDP-N-acetylmuramoyl-L-alanyl-D-gamma-glutamyl-L-lysine(3-)  (intracellular)
   Genes: ASU2_07120
   KEGG R04573

4. UDP-N-acetylmuramoyl-L-alanyl-D-glutamate:(L)-meso-2,6-diaminoheptanedioate gamma-ligase (ADP-forming), EC 6.3.2.13
   H(+) + UDP-N-acetylmuramoyl-L-alanyl-D-gamma-glutamyl-meso-2,6-diaminoheptanedioate(4-) + ADP + phosphate <-> ATP + meso-2,6-diaminopimelic acid dizwitterion + UDP-N-acetylmuramoyl-L-alanyl-D-glutamate(4-)  (intracellular)
   Genes: ASU2_07125
   KEGG R02788

5. UDP-N-acetylmuramoyl-L-alanine:D-glutamate ligase(ADP-forming), EC 6.3.2.9
   H(+) + ADP + phosphate + UDP-N-acetylmuramoyl-L-alanyl-D-glutamate(4-) <-> UDP-N-acetylmuramoyl-L-alaninate(3-) + ATP + D-glutamate  (intracellular)
   Genes: ASU2_07110
   KEGG R02783

6. UDP-N-acetylmuramate:L-alanine ligase (ADP-forming), EC 6.3.2.8
   H(+) + UDP-N-acetylmuramoyl-L-alaninate(3-) + ADP + phosphate <-> ATP + L-alanine zwitterion + UDP-N-acetyl-alpha-D-muramate  (intracellular)
   Genes: ASU2_07095
   KEGG R03193

7. UDP-N-acetylmuramate:NADP+ oxidoreductase, EC 1.1.1.158
   H(+) + NADH(2-) + UDP-N-acetyl-3-O-(1-carboxylatovinyl)-alpha-D-glucosamine <-> UDP-N-acetyl-alpha-D-muramate + NAD(+)  (intracellular)
   Genes: ASU2_10305
   KEGG R03191

8. UDP-N-acetylmuramate:NADP+ oxidoreductase, EC 1.1.1.158
   H(+) + UDP-N-acetyl-3-O-(1-carboxylatovinyl)-alpha-D-glucosamine + NADPH <-> NADP(+) + UDP-N-acetyl-alpha-D-muramate  (intracellular)
   Genes: ASU2_10305
   KEGG R03192

9. UDP-N-acetyl-D-glucosamine:N-acetyl-alpha-D-muramyl(oyl-L-Ala-gamma-D-Glu-L-Lys-D-Ala-D-Ala)-diphosphoundecaprenol 4-beta-N-acetylglucosaminlytransferase, EC 2.4.1.227
   H(+) + undecaprenyldiphosphonato-N-acetyl-(N-acetylglucosaminyl)muramoyl-L-alanyl-gamma-D-glutamyl-L-lysyl-D-alanyl-D-alanine + UDP <-> undecaprenyldiphosphonato-N-acetylmuramoyl-L-alanyl-D-gamma-glutamyl-L-lysyl-D-alanyl-D-alanine + UDP-N-acetyl-alpha-D-glucosamine(2-)  (intracellular)
   Genes: ASU2_07100
   KEGG R05662, R06173

10. UDPMurAc(oyl-L-Ala-D-gamma-Glu-L-Lys-D-Ala-D-Ala):undecaprenyl-phosphate phospho-N-acetylmuramoyl-pentapeptide-transferase, EC 2.7.8.13
   undecaprenyldiphosphonato-N-acetylmuramoyl-L-alanyl-D-gamma-glutamyl-L-lysyl-D-alanyl-D-alanine + UMP(2-) <-> UDP-N-acetyl-alpha-D-muramoyl-L-alanyl-gamma-D-glutamyl-L-lysyl-D-alanyl-D-alanine + ditrans,octacis-undecaprenyl phosphate  (intracellular)
   Genes: ASU2_07115
   KEGG R05629

11. UDP-N-acetylmuramoyl-L-alanyl-gamma-D-glutamyl-meso-2,6-diaminopimeloyl-D-alanyl-D-alanine:undecaprenyl-phosphate phospho-N-acetylmuramoyl-pentapeptide-transferase, EC 2.7.8.13
   UDP-N-acetylmuramoyl-L-alanyl-D-glutamyl-6-carboxy-L-lysyl-D-alanyl-D-alanine + ditrans,octacis-undecaprenyl phosphate <-> N-acetylmuramoyl-L-alanyl-D-glutamyl-meso-2,6-diaminopimelyl-D-alanyl-D-alanine-diphosphoundecaprenol + UMP(2-)  (intracellular)
   Genes: ASU2_07115
   KEGG R05630

12. UDP-N-acetyl-D-glucosamine:undecaprenyl-diphospho-N-acetylmuramoyl-L-alanyl-gamma-D-glutamyl-meso-2,6-diaminopimeloyl-D-alanyl-D-alanine 4-beta-N-acetylglucosaminlytransferase, EC 2.4.1.227
   H(+) + N-acetylmuramoyl-L-alanyl-D-glutamyl-meso-2,6-diaminopimelyl-D-alanyl-D-alanine-diphosphoundecaprenyl-N-acetylglucosamine + UDP <-> N-acetylmuramoyl-L-alanyl-D-glutamyl-meso-2,6-diaminopimelyl-D-alanyl-D-alanine-diphosphoundecaprenol + UDP-N-acetyl-alpha-D-glucosamine(2-)  (intracellular)
   Genes: ASU2_07100
   KEGG R05032, R06174

13. Phosphoenolpyruvate:UDP-N-acetyl-D-glucosamine 1-carboxyvinyl-transferase, EC 2.5.1.7
   UDP-N-acetyl-alpha-D-glucosamine(2-) + phosphoenolpyruvate <-> UDP-N-acetyl-3-O-(1-carboxylatovinyl)-alpha-D-glucosamine + phosphate  (intracellular)
   Genes: ASU2_00335
   KEGG R00660

Genes: ASU2_07120, ASU2_07125, ASU2_07095, ASU2_07110, ASU2_07090, ASU2_00335, ASU2_10305, ASU2_07100, ASU2_07115